Path2Models BMID000000140720: Sesquiterpenoid and triterpenoid biosynthesis
Organism: Mycobacterium bovis (strain BCG / Pasteur 1173P2)
1 reaction.
The model assigns no subsystems; reactions are grouped by the KEGG pathway of their KEGG reaction, so a group may be only a fragment of its pathway. Arrows are two-way because the pipeline did not curate directions.

1. 2-trans,6-trans-farnesol:NADP+ 1-oxidoreductase, EC 1.1.1.216
   H(+) + (2E,6E)-farnesal + NADPH <=> (2E,6E)-farnesol + NADP(+)  (intracellular)
   KEGG R03264